Model Exported from COBRA Toolbox (emilpaulitz/PCM): Nicotinate and nicotinamide metabolism
Organism: an organism or community that the file does not name
13 reactions and 43 genes.

1. L-aspartate:oxygen oxidoreductase (R00481), EC 1.4.3.16
   O2, oxygen + Aspartate -> Hydrogen peroxide + iminoaspartate  (chloroplast)

2. NADPH:NAD+ oxidoreductase (R00112)
   NAD+ + NADPH <-> NADH + NADP+  (chloroplast)

3. NAD+ phosphohydrolase (R00103), EC 3.6.1.22, 3.6.1.9
   H2O, water + NAD+ -> Adenosine 5-monophosphate + 2 H+, proton + Nicotinamide D-ribonucleotide  (chloroplast)
   Genes: KIW84_041362 or lcl_JAMSHJ010000001.1_prot_KAI5441288.1_964
   Note: Imported from aragem model, gpr from Uniprot

4. nicotinamide amidohydrolase (R01268), EC 3.5.1.19
   H2O, water + H+, proton + Nicotinamide -> Ammonia + Nicotinate  (chloroplast)
   Genes: GRMZM2G022192_T01.CDS or GRMZM5G819320_T01.CDS or GRMZM2G022192_T03.CDS or GRMZM5G819320_T02.CDS or GRMZM2G022192_T02.CDS or GRMZM2G443495_T02.CDS or GRMZM2G053466_T07.CDS or GRMZM2G169087_T01.CDS or GRMZM2G117614_T01.CDS or GRMZM2G053466_T08.CDS or GRMZM2G117614_T04.CDS or GRMZM2G111309_T01.CDS or GRMZM2G053466_T04.CDS or GRMZM2G443495_T04.CDS or GRMZM2G443495_T05.CDS or GRMZM2G159542_T02.CDS or GRMZM2G117614_T03.CDS or GRMZM2G443495_T01.CDS or GRMZM2G053466_T03.CDS or GRMZM2G159542_T01.CDS or GRMZM2G053466_T01.CDS or GRMZM2G053466_T02.CDS or GRMZM2G103825_T01.CDS or GRMZM2G023023_T01.CDS or GRMZM2G053466_T06.CDS or GRMZM2G443495_T03.CDS or GRMZM2G117614_T02.CDS or GRMZM2G053466_T05.CDS
   Note: Evidence and GPR from Uniprot or BRENDA

5. 5-phospho-alpha-D-ribose 1-diphosphate:nicotinate ligase (ADP, diphosphate-forming) (R01724), EC 6.3.4.21
   H2O, water + Adenosine 5-triphosphate + 5-Phosphoribosyl 1-pyrophosphate + Nicotinate -> Adenosine 5-diphosphate + Orthophosphate + Diphosphate, Pyrophosphate + H+, proton + Nicotinic acid ribonucleotide  (chloroplast)
   Genes: Potri.007G045400 or Potri.005G139800
   Note: Evidence and GPR from Uniprot or BRENDA

6. ATP:nicotinamide-nucleotide adenylyltransferase (R00137), EC 2.7.7.1, 2.7.7.18
   Adenosine 5-triphosphate + H+, proton + Nicotinamide D-ribonucleotide -> NAD+ + Diphosphate, Pyrophosphate  (chloroplast)
   Genes: unknown gene
   Note: Evidence and GPR from Uniprot or BRENDA

7. ATP:nicotinamide-nucleotide adenylyltransferase (R03005), EC 2.7.7.1, 2.7.7.18
   Adenosine 5-triphosphate + H+, proton + Nicotinic acid ribonucleotide -> Diphosphate, Pyrophosphate + Deamino-NAD+  (chloroplast)
   Genes: Potri.005G032300 or Potri.013G021900 or Potri.T047200
   Note: Evidence and GPR from Uniprot or BRENDA

8. deamino-NAD+ nucleotidohydrolase (R03004), EC 3.6.1.22, 3.6.1.9
   H2O, water + Deamino-NAD+ -> Adenosine 5-monophosphate + 2 H+, proton + Nicotinic acid ribonucleotide  (chloroplast)
   Genes: KIW84_041362 or lcl_JAMSHJ010000001.1_prot_KAI5441288.1_964
   Note: Imported from aragem model, gpr from Uniprot

9. deamido-NAD+:ammonia ligase (AMP-forming) (R00189), EC 6.3.1.5, 6.3.5.1
   Adenosine 5-triphosphate + Ammonia + Deamino-NAD+ -> NAD+ + Diphosphate, Pyrophosphate + Adenosine 5-monophosphate + H+, proton  (chloroplast)
   Genes: unknown gene
   Note: Evidence and GPR from Uniprot or BRENDA

10. deamido-NAD+:L-glutamine amido-ligase (AMP-forming) (R00257), EC 6.3.5.1
   H2O, water + Adenosine 5-triphosphate + Glutamine + Deamino-NAD+ -> NAD+ + Diphosphate, Pyrophosphate + Adenosine 5-monophosphate + Glutamate + H+, proton  (chloroplast)
   Genes: Potri.003G143700 or Potri.001G087400
   Note: Evidence and GPR from Uniprot or BRENDA

11. nicotinamide ribonucleotide phosphohydrolase (R02323), EC 3.1.3.5
   H2O, water + Nicotinamide D-ribonucleotide -> Orthophosphate + Nicotinamide-beta-riboside  (chloroplast)
   Genes: lcl_JAMSHJ010000004.1_prot_KAI5415438.1_1113 or lcl_JAMSHJ010000004.1_prot_KAI5415439.1_1115
   Note: Evidence and GPR from Uniprot or BRENDA

12. NADP+ 2'-phosphohydrolase (R00118), EC 3.1.3.108
   H2O, water + NADP+ -> NAD+ + Orthophosphate  (chloroplast)
   Genes: lcl_JAMSHJ010000007.1_prot_KAI5390847.1_8443
   Note: Evidence and GPR from Uniprot or BRENDA

13. succinate-semialdehyde:NAD+ oxidoreductase (R00713), EC 1.2.1.16, 1.2.1.24
   H2O, water + NAD+ + Succinate semialdehyde -> NADH + H+, proton + Succinate  (chloroplast)
   Genes: Potri.016G102000 or Potri.010G174000 or Potri.008G081900
   Note: Evidence and GPR from Uniprot or BRENDA

Genes: KIW84_041362, lcl_JAMSHJ010000001.1_prot_KAI5441288.1_964, lcl_JAMSHJ010000007.1_prot_KAI5390847.1_8443, lcl_JAMSHJ010000004.1_prot_KAI5415438.1_1113, lcl_JAMSHJ010000004.1_prot_KAI5415439.1_1115, GRMZM2G022192_T01.CDS, GRMZM5G819320_T01.CDS, GRMZM2G022192_T03.CDS, GRMZM5G819320_T02.CDS, GRMZM2G022192_T02.CDS, GRMZM2G443495_T02.CDS, GRMZM2G053466_T07.CDS, GRMZM2G169087_T01.CDS, GRMZM2G117614_T01.CDS, GRMZM2G053466_T08.CDS, GRMZM2G117614_T04.CDS, GRMZM2G111309_T01.CDS, GRMZM2G053466_T04.CDS, GRMZM2G443495_T04.CDS, GRMZM2G443495_T05.CDS, GRMZM2G159542_T02.CDS, GRMZM2G117614_T03.CDS, GRMZM2G443495_T01.CDS, GRMZM2G053466_T03.CDS, GRMZM2G159542_T01.CDS, GRMZM2G053466_T01.CDS, GRMZM2G053466_T02.CDS, GRMZM2G103825_T01.CDS, GRMZM2G023023_T01.CDS, GRMZM2G053466_T06.CDS, GRMZM2G443495_T03.CDS, GRMZM2G117614_T02.CDS, GRMZM2G053466_T05.CDS, Potri.016G102000, Potri.010G174000, Potri.008G081900, Potri.003G143700, Potri.001G087400, Potri.007G045400, Potri.005G139800, Potri.005G032300, Potri.013G021900, Potri.T047200